Inositol phosphate metabolism in Escherichia coli 3 2303
Subsystem of AGORA2 Escherichia coli 3 2303, a genome-scale metabolic model of Escherichia coli 3 2303, version 2.01. It holds 11 reactions and 9 genes.

1. 1-Phosphatidyl-1D-Myo-Inositol-3, 4-Bisphosphate 4-Phosphohydrolase (HMR_6549), EC 3.1.3.66
   Water + 1-phosphatidyl-1D-myo-inositol 3,4-bisphosphate(5-) -> 1-phosphatidyl-1D-myo-inositol 3-phosphate(3-) + hydrogenphosphate  (cytosol)
   Genes: EC32303_RS04995

2. Inositol-1, 4, 5-Trisphosphate 3-Kinase (MI145PK)
   ATP + 1D-myo-inositol 1,4,5-trisphosphate(6-) -> ADP + proton + 1D-myo-inositol 1,3,4,5-tetrakisphosphate(8-)  (cytosol)
   Genes: EC32303_RS16425 or WP_000570539.1

3. Inositol-1, 3, 4, 5-Trisphosphate 5-Phosphatase (MI1345PP)
   Water + 1D-myo-inositol 1,3,4,5-tetrakisphosphate(8-) -> 1D-myo-inositol 1,3,4-trisphosphate(6-) + hydrogenphosphate  (cytosol)
   Genes: WP_000589409.1

4. Inositol-1, 4, 5-Trisphosphate 5-Phosphatase (MI145PP)
   Water + 1D-myo-inositol 1,4,5-trisphosphate(6-) -> (1R,2R,3R,4R,5R,6S)-2,3,5,6-tetrahydroxy-4-(phosphonatooxy)cyclohexyl phosphate + hydrogenphosphate  (cytosol)
   Genes: WP_000589409.1

5. Myo-Inositol 1-Phosphatase (MI1PP), EC 3.1.3.25
   Water + 1D-myo-inositol 1-phosphate(2-) -> myo-inositol + hydrogenphosphate  (cytosol)
   Genes: EC32303_RS08400

6. Inositol-3, 4-Bisphosphate 4-Phosphatase (MI34PP), EC 3.1.3.66
   Water + 1D-myo-Inositol 3,4-bisphosphate -> 1D-myo-inositol 3-phosphate(2-) + hydrogenphosphate  (cytosol)
   Genes: EC32303_RS04995

7. Myo-Inositol 3-Phosphatase (MI3PP), EC 3.1.3.25
   Water + 1D-myo-inositol 3-phosphate(2-) -> myo-inositol + hydrogenphosphate  (cytosol)
   Genes: EC32303_RS08400

8. Myo-Inositol 4-Phosphatase (MI4PP), EC 3.1.3.25
   Water + 1D-myo-inositol 4-phosphate(2-) -> myo-inositol + hydrogenphosphate  (cytosol)
   Genes: EC32303_RS08400

9. myo-Inositol-hexakisphosphate 6-phosphohydrolase (MINOHPPH)
   Water + myo-inositol hexakisphosphate(12-) <-> myo-inositol 1,3,4,5,6-pentakisphosphate(10-) + hydrogenphosphate  (cytosol)
   Genes: WP_001132955.1 or EC32303_RS09260

10. Phosphatidylinositol-3,4,5-trisphosphate 3-phosphohydrolase (PITPPH)
   Water + 1-phosphatidyl-1D-myo-inositol 3,4,5-trisphosphate(7-) <-> phosphatidylinositol 4,5-bisphosphate + hydrogenphosphate  (cytosol)
   Genes: WP_000491497.1

11. ATP:1-phosphatidyl-1D-myo-inositol-4-phosphate 5-phosphotransferase (PMIPPT)
   ATP + 1-phosphatidyl-1D-myo-inositol 4-phosphate(3-) <-> ADP + proton + phosphatidylinositol 4,5-bisphosphate  (cytosol)
   Genes: WP_000818618.1

Genes: EC32303_RS04995, WP_000589409.1, EC32303_RS16425, WP_000570539.1, EC32303_RS08400, WP_001132955.1, EC32303_RS09260, WP_000491497.1, WP_000818618.1